Gut microbiome atlas model msp_0343: Nicotinate and nicotinamide metabolism
Organism: [Clostridium] sp. CAG:413 (metagenomic species pangenome msp_0343)
15 reactions.
The model file names no subsystems; reactions are grouped by the subsystem or pathway that their identifiers have in BiGG, VMH, KEGG or MetaCyc, so a group may be only a fragment of its pathway.

1. NAD+ phosphohydrolase, EC 3.6.1.22, 3.6.1.9
   H2O + NAD -> AMP + Nicotinamide ribonucleotide  (cytosol)

2. ATP:nicotinamide-nucleotide adenylyltransferase, EC 2.7.7.1, 2.7.7.18
   ATP + Nicotinamide ribonucleotide <-> NAD + PPi  (cytosol)

3. Nicotinamide-D-ribonucleotide amidohydrolase, EC 3.5.1.42
   H2O + Nicotinamide ribonucleotide -> NH3 + Nicotinate ribonucleotide  (cytosol)

4. Nicotinate D-ribonucleotide:pyrophosphate phosphoribosyltransferase, EC 2.4.2.11
   PPi + Nicotinate ribonucleotide <-> H+ + PRPP + Niacin  (cytosol)

5. Nicotinate D-ribonucleoside:orthophosphate ribosyltransferase, EC 2.4.2.1
   Phosphate + Nicotinate D-ribonucleoside <-> Niacin + Ribose 1-phosphate  (cytosol)

6. N-Ribosylnicotinamide:orthophosphate ribosyltransferase, EC 2.4.2.1
   Phosphate + N-Ribosylnicotinamide <-> Nicotinamide + Ribose 1-phosphate  (cytosol)

7. Nicotinamide amidohydrolase, EC 3.5.1.19
   H2O + Nicotinamide -> NH3 + Niacin  (cytosol)

8. ATP:nicotinamide-nucleotide adenylyltransferase, EC 2.7.7.1, 2.7.7.18
   ATP + Nicotinate ribonucleotide <-> PPi + Deamido-NAD  (cytosol)

9. Deamino-NAD+:ammonia ligase (AMP-forming), EC 6.3.1.5
   ATP + NH3 + Deamido-NAD -> NAD + PPi + AMP  (cytosol)

10. Deamido-NAD+:L-glutamine amido-ligase (AMP-forming), EC 6.3.5.1
   H2O + ATP + L-Glutamine + Deamido-NAD -> NAD + PPi + AMP + L-Glutamate  (cytosol)

11. Deamino-NAD+ nucleotidohydrolase, EC 3.6.1.9, 3.6.1.22
   H2O + Deamido-NAD -> AMP + Nicotinate ribonucleotide  (cytosol)

12. Nicotinate D-ribonucleotide phosphohydrolase, EC 3.1.3.5
   H2O + Nicotinate ribonucleotide -> Phosphate + H+ + Nicotinate D-ribonucleoside  (cytosol)

13. Nicotinamide ribonucleotide phosphohydrolase, EC 3.1.3.5
   H2O + Nicotinamide ribonucleotide -> Phosphate + H+ + N-Ribosylnicotinamide  (cytosol)

14. N-Ribosylnicotinamide ribohydrolase, EC 3.2.2.1
   H2O + N-Ribosylnicotinamide -> H+ + D-Ribose + Nicotinamide  (cytosol)

15. ATP:NAD+ 2'-phosphotransferase, EC 2.7.1.23
   ATP + NAD -> NADP + ADP  (cytosol)